SRR22360819_bin.12 (ParkinsonLab/Chicken_microbiome): Exchange and demand reactions
Organism: an organism or community that the file does not name
128 reactions.

Boundary reactions, extracellular space, both ways: Phosphate; L-Glutamate; Mn2+; Zn2+; L-Lysine; Sulfate; L-Arginine; Choline; Galactose; L-Histidine; L-Proline; Co2+; Xylose; L-Valine; L-Threonine; L-Arabinose; fe3; BIOT; L-Cysteine; Ca2+; Cu2+; Fe2+; K+; Na+; L-Alanine; L-Asparagine; Cl-; Mg; L-Serine; D-Mannose; Stachyose; Cellulose-e0; Urea; L-Methionine; L-Tryptophan; L-Isoleucine; L-Leucine; L-Phenylalanine; L-Tyrosine; Glycine; ocdca; Thiamin; Riboflavin; Pyridoxol; PAN; Sucrose; Maltoundecaose.
Boundary reactions, extracellular space, leaves the system: D-Glucose; Heme; L-Aspartate; L-Glutamine; Ornithine; D-Ribose; Putrescine; Maltose; Ni2+; Spermidine; H2S2O3; H+; Uracil; Cytidine; Guanosine; Inosine; Adenosine; NH3; Cd2+; D-Fructose; LACT; Amylotriose; Molybdate; Xanthosine; L-Fucose; Deoxyguanosine; Hg2+; Maltotetraose; Pb; D-Arabinose; Maltoheptaose; TRHL; Maltodextrin; GABA; D-Mannitol; beta-Lactose; Lacto-N-biose; Cholate; (5beta,7alpha,12alpha)-7,12-dihydroxy-3-oxocholan-24-oate; (3beta,5beta,7alpha,12alpha)-3,7,12-trihydroxycholan-24-oate; H2O; CO2; O2; 5-Methylthio-D-ribose; Acetate; Propionate; (R)-1,2-Propanediol; 1,2-Propanediol; Acetaldehyde; HCN; DMSO; Methyl sulfide; Ethanol; Formaldehyde; D-Glyceraldehyde; H2O2; H2S; H2; indol; Nitrous oxide; NO; Propanal; (CH3)3NO; MTTL; Methane; CO; Methanol; N2; hn; n-Butanol; Acetone; 1,3-Propanediol; Citrate; Fumarate; Succinate; Glycolaldehyde; BET; NAD; CoA.
Boundary reactions, cytosol, leaves the system: p-Cresol; Biomass.